A KEGG organism pathway
Organism: Xanthomonas citri pv. citri MN10 (Prokaryotes > Bacteria > other Gammaproteobacteria > Xanthomonas)
Projected from a reference pathway through KEGG orthologs, so not all of it need apply to this organism.

Reactions
  2,3-Dihydroxybenzoate => Enterochelin. 6 ATP + 3 2,3-Dihydroxybenzoate + 3 L-Serine <=> Enterochelin + 6 AMP + 6 Diphosphate (R07644, EC 6.3.2.14). Catalysed by L-serine---[L-seryl-carrier protein] ligase: J162_04078.

Compounds on the reference map, across all species
2,3-Dihydroxybenzoate; Chorismate; Salicylate; Isochorismate; (2S,3S)-2,3-Dihydro-2,3-dihydroxybenzoate; Enterochelin; Vibriobactin; Pyochelin; Yersiniabactin; Mycobactin S; Corynebactin; Myxochelin A; Myxochelin B

Name of this pathway: Biosynthesis of siderophore group nonribosomal peptides - Xanthomonas citri pv. citri MN10
KEGG pathway xcw01053
Class: Metabolism > Metabolism of terpenoids and polyketides

Related pathways
  Phenylalanine, tyrosine and tryptophan biosynthesis
